Yoonia_vestfoldensis (zimmermann-kogadeeva-group/Practical_Metabolic_modelling): NAD Metabolism
Organism: Yoonia vestfoldensis
3 reactions and 4 genes.
The model file names no subsystems; reactions are grouped by the subsystem or pathway that their identifiers have in BiGG, VMH, KEGG or MetaCyc, so a group may be only a fragment of its pathway.

- Deamino-NAD+ + H2O → AMP + 2 H+ + Nicotinate D-ribonucleotide in the cytosol. Deamino-NAD+ nucleotidohydrolase (EC 3.6.1.22, 3.6.1.9), encoded by 314232_SAMN02436109_GCA_000152785_01621. KEGG R03004; MetaNetX MNXR97624.
- ATP + Deamino-NAD+ + L-Glutamine + H2O → AMP + L-Glutamate + H+ + NAD+ + Diphosphate in the cytosol. Nicotinate-mononucleotide adenylyltransferase (EC 6.3.5.1), encoded by 314232_SAMN02436109_GCA_000152785_01757. Rhea 24384, 24385; KEGG R00257; MetaNetX MNXR97678.
- Phosphate + N Ribosylnicotinamide ⇌ H+ + Nicotinamide + Alpha-D-Ribose 1-phosphate in the cytosol. Purine nucleoside phosphorylase (EC 2.4.2.1), encoded by 314232_SAMN02436109_GCA_000152785_02875 or 314232_SAMN02436109_GCA_000152785_02884. KEGG R02294; MetaNetX MNXR103048.